One subsystem of AGORA2 Escherichia coli ThroopD, a genome-scale metabolic model of Escherichia coli ThroopD, version 2.01: 12 reactions and 9 genes.

- ATP + 5-Phospho-alpha-D-ribose 1-diphosphate => Diphosphate + 1-(5-Phosphoribosyl)-ATP in the cytosol. ATP phosphoribosyltransferase (EC 2.4.2.17), encoded by 1116001.3.2484_1.peg. MetaNetX MNXR68424.
- Water + 1-(5-Phosphoribosyl)-ATP => proton + Diphosphate + 1-(5-Phosphoribosyl)-AMP in the cytosol. phosphoribosyl-ATP pyrophosphatase (EC 3.6.1.31), encoded by 1116001.3.2491_5_4.peg. MetaNetX MNXR4426.
- Water + 1-(5-Phosphoribosyl)-AMP => 1-(5-Phosphoribosyl)-5-[(5-phosphoribosylamino)methylideneamino]imidazole-4-carboxamide in the cytosol. phosphoribosyl-AMP cyclohydrolase (EC 3.5.4.19), encoded by 1116001.3.2491_5_4.peg. MetaNetX MNXR4424.
- 1-(5-Phosphoribosyl)-5-[(5-phosphoribosylamino)methylideneamino]imidazole-4-carboxamide <=> 5-[(5-phospho-1-deoxyribulos-1-ylamino)methylideneamino]-1-(5-phosphoribosyl)imidazole-4-carboxamide in the cytosol. 1-(5-phosphoribosyl)-5-[(5-phosphoribosylamino)methylideneamino)imidazole-4-carboxamide isomerase (EC 5.3.1.16), encoded by 1116001.3.2489_6.peg. MetaNetX MNXR4439.
- L-glutamine + 5-[(5-phospho-1-deoxyribulos-1-ylamino)methylideneamino]-1-(5-phosphoribosyl)imidazole-4-carboxamide => 5-Amino-1-(5-Phospho-D-ribosyl)imidazole-4-carboxamide + D-erythro-1-(Imidazol-4-yl)glycerol 3-phosphate + L-glutamate + proton in the cytosol. Imidazole-glycerol-3-phosphate synthase (EC 2.4.2.-), encoded by 1116001.3.2488_7.peg. MetaNetX MNXR31741.
- D-erythro-1-(Imidazol-4-yl)glycerol 3-phosphate => Water + 3-(Imidazol-4-yl)-2-oxopropyl phosphate in the cytosol. imidazoleglycerol-phosphate dehydratase (EC 4.2.1.19), encoded by 1116001.3.2487_11_8.peg. MetaNetX MNXR3090.
- 2-Oxoglutarate + L-Histidinol phosphate <=> L-glutamate + 3-(Imidazol-4-yl)-2-oxopropyl phosphate in the cytosol. Histidinol-phosphate aminotransferase (EC 2.6.1.9), encoded by 1116001.3.2486_9.peg. MetaNetX MNXR31722.
- Water + L-Histidinol phosphate => L-Histidinol + hydrogenphosphate in the cytosol. histidinol-phosphatase (EC 3.1.3.15), encoded by 1116001.3.2487_11_8.peg. MetaNetX MNXR2969.
- Water + L-Histidinol + 2 Nicotinamide adenine dinucleotide => 3 proton + L-histidine + 2 Nicotinamide adenine dinucleotide - reduced in the cytosol. histidinol dehydrogenase (EC 1.1.1.23), encoded by 1116001.3.2485_15.peg. MetaNetX MNXR2968.
- L-Histidinol + Nicotinamide adenine dinucleotide <=> proton + L-Histidinal + Nicotinamide adenine dinucleotide - reduced in the cytosol. L-histidinol:NAD+ oxidoreductase, encoded by ECTHROOPD_RS12365. MetaNetX MNXR58251.
- Water + L-Histidinal + Nicotinamide adenine dinucleotide => 2 proton + L-histidine + Nicotinamide adenine dinucleotide - reduced in the cytosol. L-histidinal:NAD+ oxidoreductase, encoded by ECTHROOPD_RS12365. MetaNetX MNXR59227.
- Water + Indole-3-acetamide => indole-3-acetate + Ammonium in the cytosol. iad[c] amidohydrolase (EC 3.5.1.4), encoded by ECTHROOPD_RS04785. MetaNetX MNXR81679.

Subsystem: Histidine metabolism